bile acids 3-O-epimerization in an organism or community that the file does not name
Subsystem of Oscillatoria-nigro-viridis (paromita98/RECONSTRUCTION-OF-GENOME-SCALE-METABOLIC-MODEL), a genome-scale metabolic model of an organism or community that the file does not name. It holds 10 reactions.

1. 3alpha-Hydroxy-5beta-cholanate:NAD+ oxidoreductase, EC 1.1.1.52
   NAD + Lithocholate <-> H+ + NADH + 3-Oxo-5beta-cholanate  (cytosol)

2. 3beta-hydroxycholanate 3-dehydrogenase (NAD+) forming isoLCA, EC 1.1.1.391
   NAD + Isolithocholate <-> H+ + NADH + 3-Oxo-5beta-cholanate  (cytosol)

3. 3beta-hydroxycholanate 3-dehydrogenase (NADP+) forming isoLCA, EC 1.1.1.393
   NADP + Isolithocholate <-> H+ + NADPH + 3-Oxo-5beta-cholanate  (cytosol)

4. 3,7,12-trioxo-5beta-cholanate dehydrogenase, EC 1.1.1.52
   NAD + Cholate <-> H+ + NADH + (5beta,7alpha,12alpha)-7,12-dihydroxy-3-oxocholan-24-oate  (cytosol)

5. 3beta-hydroxysteroid dehydrogenase, EC 1.1.1.391
   H+ + NADH + (5beta,7alpha,12alpha)-7,12-dihydroxy-3-oxocholan-24-oate <-> NAD + (3beta,5beta,7alpha,12alpha)-3,7,12-trihydroxycholan-24-oate  (cytosol)

6. 3beta-hydroxycholanate 3-dehydrogenase (NAD+) forming isoDCA
   NAD + 3beta,12alpha-dihydroxy-5beta-cholan-24-oate <-> H+ + NADH + (5beta,12alpha)-12-hydroxy-3-oxocholan-24-oate  (cytosol)

7. 3alpha-hydroxycholanate dehydrogenase (NAD+) utilizing DCA, EC 1.1.1.52
   NAD + Deoxycholate <-> H+ + NADH + (5beta,12alpha)-12-hydroxy-3-oxocholan-24-oate  (cytosol)

8. 3beta-hydroxycholanate 3-dehydrogenase (NADP+) forming isoDCA, EC 1.1.1.393
   NADP + 3beta,12alpha-dihydroxy-5beta-cholan-24-oate <-> H+ + NADPH + (5beta,12alpha)-12-hydroxy-3-oxocholan-24-oate  (cytosol)

9. 3-alpha hydroxysteroid dehydrogenase, NAD+ dependent, EC 1.1.1.52
   NAD [cytosol] + Cholate [extracellular space] <-> H+ [cytosol] + NADH [cytosol] + (5beta,7alpha,12alpha)-7,12-dihydroxy-3-oxocholan-24-oate [extracellular space]

10. 3-beta hydroxysteroid dehydrogenase, NAD+ dependent, EC 1.1.1.391
   H+ [cytosol] + NADH [cytosol] + (5beta,7alpha,12alpha)-7,12-dihydroxy-3-oxocholan-24-oate [extracellular space] <-> NAD [cytosol] + (3beta,5beta,7alpha,12alpha)-3,7,12-trihydroxycholan-24-oate [extracellular space]